One subsystem of MAG1 (Sahak212/metabolic_models), a genome-scale metabolic model of an organism or community that the file does not name: 3 reactions and 1 gene.

1. L-Leucine:2-oxoglutarate aminotransferase, EC 2.6.1.42
   2-Oxoglutarate + L-Leucine <-> L-Glutamate + 4MOP  (cytosol)
   Genes: gnl_Prokka_MAG1_2_1670198_1671064
   KEGG R01090; MetaNetX MNXR96229

2. L-Valine:2-oxoglutarate aminotransferase, EC 2.6.1.42
   2-Oxoglutarate + L-Valine <-> L-Glutamate + 3-Methyl-2-oxobutanoate  (cytosol)
   Genes: gnl_Prokka_MAG1_2_1670198_1671064
   KEGG R01214; MetaNetX MNXR96230

3. L-Isoleucine:2-oxoglutarate aminotransferase, EC 2.6.1.42
   2-Oxoglutarate + L-Isoleucine <-> L-Glutamate + 3MOP  (cytosol)
   Genes: gnl_Prokka_MAG1_2_1670198_1671064
   KEGG R02199; MetaNetX MNXR96228

Subsystem: L-isoleucine degradation II